A KEGG organism pathway
Organism: Abyssibius alkaniclasticus (Prokaryotes > Bacteria > Alphaproteobacteria > Abyssibius)
Projected from a reference pathway through KEGG orthologs, so not all of it need apply to this organism.
Only part of this genome's gene assignments is listed here. (part 3 of 6)

[Reaction sequence 36 (genes listed for only part of it)]
5. D-Glyceraldehyde 3-phosphate + Glycerone phosphate <=> D-Fructose 1,6-bisphosphate. Reaction R01068 (LGT41_0014055), as in step 7 of reaction sequence 6.
6. D-Fructose 1,6-bisphosphate <=> D-Fructose 6-phosphate. Reaction R00762 (glpX), as in step 8 of reaction sequence 6.
7. D-Fructose 6-phosphate + D-Glyceraldehyde 3-phosphate <=> D-Erythrose 4-phosphate + D-Xylulose 5-phosphate. Reaction R01067 (tkt), as in step 1 of reaction sequence 15.
8. D-Erythrose 4-phosphate + Glycerone phosphate <=> Sedoheptulose 1,7-bisphosphate. Sedoheptulose 1,7-bisphosphate <=> Glycerone phosphate + D-Erythrose 4-phosphate (R01829, EC 4.1.2.13). Catalysed by fructose-bisphosphate aldolase, class I: LGT41_0014055.
9. From the product of step 7: D-Erythrose 4-phosphate + D-Fructose 6-phosphate <=> Sedoheptulose 7-phosphate + D-Glyceraldehyde 3-phosphate. Reaction R08575 (fsa), as in step 2 of reaction sequence 15.
10. From the product of step 8: Sedoheptulose 1,7-bisphosphate <=> Sedoheptulose 7-phosphate. Sedoheptulose 1,7-bisphosphate + H2O <=> Sedoheptulose 7-phosphate + Orthophosphate (R01845, EC 3.1.3.11, 3.1.3.37). Catalysed by fructose-1,6-bisphosphatase II / sedoheptulose-1,7-bisphosphatase: glpX.
11. Sedoheptulose 7-phosphate + D-Glyceraldehyde 3-phosphate <=> D-Ribose 5-phosphate + D-Xylulose 5-phosphate. Reaction R01641 (tkt), as in step 3 of reaction sequence 15.
12. D-Ribose 5-phosphate <=> D-Ribulose 5-phosphate. Reaction R01056 (rpiA), as in step 5 of reaction sequence 15.
13. From the product of step 11: D-Xylulose 5-phosphate <=> D-Ribulose 5-phosphate. Reaction R01529 (rpe), as in step 4 of reaction sequence 15.
14. D-Ribulose 5-phosphate <=> D-Ribulose 1,5-bisphosphate. Reaction R01523.

[Reaction sequence 37 (genes listed for only part of it)]
1. beta-D-Glucose 6-phosphate <=> D-Glucono-1,5-lactone 6-phosphate. Reaction R02736 (zwf), as in step 1 of reaction sequence 18. Alternatively: beta-D-Glucose 6-phosphate + NAD+ <=> D-Glucono-1,5-lactone 6-phosphate + NADH + H+ (R10907, EC 1.1.1.363). Catalysed by glucose-6-phosphate 1-dehydrogenase: zwf.
2. D-Glucono-1,5-lactone 6-phosphate <=> 6-Phospho-D-gluconate. Reaction R02035 (pgl), as in step 2 of reaction sequence 18.
3. 6-Phospho-D-gluconate <=> D-Ribulose 5-phosphate. Reaction R01528 or R10221.
4. D-Ribulose 5-phosphate <=> D-Xylulose 5-phosphate. Reaction R01529 (rpe), as in step 4 of reaction sequence 15.
5. From the product of step 3: D-Ribulose 5-phosphate <=> D-Ribose 5-phosphate. Reaction R01056 (rpiA), as in step 5 of reaction sequence 15.
6. D-Ribose 5-phosphate + D-Xylulose 5-phosphate <=> Sedoheptulose 7-phosphate + D-Glyceraldehyde 3-phosphate. Reaction R01641 (tkt), as in step 3 of reaction sequence 15.
7. Sedoheptulose 7-phosphate + D-Glyceraldehyde 3-phosphate <=> D-Erythrose 4-phosphate + D-Fructose 6-phosphate. Reaction R08575 (fsa), as in step 2 of reaction sequence 15.
8. D-Erythrose 4-phosphate + D-Xylulose 5-phosphate <=> D-Fructose 6-phosphate + D-Glyceraldehyde 3-phosphate. Reaction R01067 (tkt), as in step 1 of reaction sequence 15.
9. D-Fructose 6-phosphate <=> alpha-D-Glucose 6-phosphate. alpha-D-Glucose 6-phosphate <=> D-Fructose 6-phosphate (R13199, EC 5.3.1.9). Catalysed by glucose-6-phosphate isomerase: pgi (LGT41_0003295).
10. alpha-D-Glucose 6-phosphate <=> beta-D-Glucose 6-phosphate (R02739, EC 5.3.1.9). Catalysed by glucose-6-phosphate isomerase: pgi.

[Reaction sequence 38 (genes listed for only part of it)]
1. L-Glutamate <=> L-Glutamyl-tRNA(Glu). tRNA(Glu) + L-Glutamate + ATP <=> L-Glutamyl-tRNA(Glu) + Diphosphate + AMP (R05578, EC 6.1.1.17). Catalysed by glutamyl-tRNA synthetase: gltX (LGT41_0012990), gltX (LGT41_0015310).
2. L-Glutamyl-tRNA(Glu) <=> (S)-4-Amino-5-oxopentanoate. Reaction R04109.
3. (S)-4-Amino-5-oxopentanoate <=> 5-Aminolevulinate. 5-Aminolevulinate <=> (S)-4-Amino-5-oxopentanoate (R02272, EC 5.4.3.8). Catalysed by glutamate-1-semialdehyde 2,1-aminomutase: LGT41_0008390.
4. 5-Aminolevulinate <=> Porphobilinogen. 2 5-Aminolevulinate <=> Porphobilinogen + 2 H2O (R00036, EC 4.2.1.24). Catalysed by porphobilinogen synthase: hemB (LGT41_0013135).
5. Porphobilinogen <=> Hydroxymethylbilane. 4 Porphobilinogen + H2O <=> Hydroxymethylbilane + 4 Ammonia (R00084, EC 2.5.1.61). Catalysed by hydroxymethylbilane synthase: hemC (LGT41_0004250).
6. Hydroxymethylbilane <=> Uroporphyrinogen III. Reaction R03165.
7. Uroporphyrinogen III <=> Coproporphyrinogen III. Uroporphyrinogen III <=> Coproporphyrinogen III + 4 CO2 (R03197, EC 4.1.1.37). Catalysed by uroporphyrinogen decarboxylase: hemE (LGT41_0004055).
8. Coproporphyrinogen III <=> Protoporphyrinogen IX. Coproporphyrinogen III + Oxygen <=> Protoporphyrinogen IX + 2 CO2 + 2 H2O (R03220, EC 1.3.3.3). Catalysed by coproporphyrinogen III oxidase: hemF (LGT41_0002470). Alternatively: Coproporphyrinogen III + 2 S-Adenosyl-L-methionine <=> Protoporphyrinogen IX + 2 CO2 + 2 L-Methionine + 2 5'-Deoxyadenosine (R06895, EC 1.3.98.3). Catalysed by oxygen-independent coproporphyrinogen III oxidase: hemN (LGT41_0007770).
9. Protoporphyrinogen IX <=> Protoporphyrin. Protoporphyrinogen IX + 3 Acceptor <=> Protoporphyrin + 3 Reduced acceptor (R12605, EC 1.3.99.-). Catalysed by protoporphyrinogen IX oxidase: hemJ (LGT41_0004050).
10. Protoporphyrin <=> Heme. Protoporphyrin + Fe2+ <=> Heme + 2 H+ (R00310, EC 4.98.1.1). Catalysed by protoporphyrin/coproporphyrin ferrochelatase: hemH (LGT41_0004615).

[Reaction sequence 39 (genes listed for only part of it)]
1. D-Ribulose 1,5-bisphosphate <=> 2-Phosphoglycolate + 3-Phospho-D-glycerate. Reaction R03140.
2. 2-Phosphoglycolate <=> Glycolate. 2-Phosphoglycolate + H2O <=> Glycolate + Orthophosphate (R01334, EC 3.1.3.18). Catalysed by phosphoglycolate phosphatase: LGT41_0007100, LGT41_0013770, LGT41_0014510.
3. Glycolate + Oxygen <=> Glyoxylate + Hydrogen peroxide (R00475, EC 1.1.3.15). Catalysed by glycolate dehydrogenase FAD-linked subunit: LGT41_0001890; glycolate dehydrogenase FAD-binding subunit: LGT41_0001895; glycolate dehydrogenase iron-sulfur subunit: glcF (LGT41_0001900).
4. Hydrogen peroxide => Oxygen. 2 Hydrogen peroxide <=> Oxygen + 2 H2O (R00009, EC 1.11.1.6). Catalysed by catalase: LGT41_0012740.
5. From the product of step 3: Glyoxylate + L-Glutamate <=> 2-Oxoglutarate + Glycine. Glycine + 2-Oxoglutarate <=> Glyoxylate + L-Glutamate (R00372, EC 2.6.1.44). Catalysed by alanine-glyoxylate transaminase / serine-glyoxylate transaminase / serine-pyruvate transaminase: LGT41_0008450, LGT41_0011735.
Alternative to step 5: Glyoxylate <=> Glycine. L-Alanine + Glyoxylate <=> Pyruvate + Glycine (R00369, EC 2.6.1.44). Catalysed by alanine-glyoxylate transaminase / serine-glyoxylate transaminase / serine-pyruvate transaminase: LGT41_0008450, LGT41_0011735.
6. Glycine <=> L-Serine. Reaction R00945 (LGT41_0002010, LGT41_0014845), as in step 1 of reaction sequence 17.
7. L-Serine + Glyoxylate <=> Hydroxypyruvate + Glycine (R00588, EC 2.6.1.45). Catalysed by alanine-glyoxylate transaminase / serine-glyoxylate transaminase / serine-pyruvate transaminase: LGT41_0008450, LGT41_0011735.
8. Hydroxypyruvate <=> D-Glycerate. D-Glycerate + NAD+ <=> Hydroxypyruvate + NADH + H+ (R01388, EC 1.1.1.26, 1.1.1.81). Catalysed by glyoxylate reductase: LGT41_0004835, LGT41_0005280; glyoxylate/hydroxypyruvate reductase: LGT41_0015355. Alternatively: D-Glycerate + NADP+ <=> Hydroxypyruvate + NADPH + H+ (R01392, EC 1.1.1.79, 1.1.1.81). Catalysed by glyoxylate/hydroxypyruvate reductase: LGT41_0015355.
9. D-Glycerate <=> 3-Phospho-D-glycerate. Reaction R01514.
10. From the product of step 7: Glycine <=> Ammonia. Reaction R01221 (gcvP, lpdA, gcvT, LGT41_0008375, gcvH), as in step 4 of reaction sequence 20.

[Reaction sequence 40 (genes listed for only part of it)]
1. Uroporphyrinogen III <=> Precorrin 2. 2 S-Adenosyl-L-methionine + Uroporphyrinogen III <=> 2 S-Adenosyl-L-homocysteine + Precorrin 2 (R03194, EC 2.1.1.107). Catalysed by uroporphyrin-III C-methyltransferase: cobA (LGT41_0000200).
2. Precorrin 2 <=> Sirohydrochlorin. Reaction R03947.
3. Sirohydrochlorin <=> Cobalt-sirohydrochlorin. Reaction R05807.
4. Cobalt-sirohydrochlorin <=> Cobalt-factor III. Cobalt-sirohydrochlorin + S-Adenosyl-L-methionine <=> Cobalt-factor III + S-Adenosyl-L-homocysteine (R05808, EC 2.1.1.151). Catalysed by precorrin-2/cobalt-factor-2 C20-methyltransferase: cobI (LGT41_0000215).
5. Cobalt-factor III <=> Cobalt-precorrin 4. S-Adenosyl-L-methionine + Cobalt-factor III + Reduced acceptor <=> S-Adenosyl-L-homocysteine + Cobalt-precorrin 4 + Acceptor (R11580, EC 2.1.1.272). Catalysed by cobalt-precorrin 5A hydrolase / cobalt-factor III methyltransferase / precorrin-3B C17-methyltransferase: cobJ (LGT41_0000210).
6. Cobalt-precorrin 4 <=> Cobalt-precorrin 5A. Cobalt-precorrin 4 + S-Adenosyl-L-methionine <=> Cobalt-precorrin 5A + S-Adenosyl-L-homocysteine (R05810, EC 2.1.1.271). Catalysed by precorrin-4/cobalt-precorrin-4 C11-methyltransferase: cobM (LGT41_0000205).
7. Cobalt-precorrin 5A <=> Cobalt-precorrin 5B. Cobalt-precorrin 5A + H2O <=> Cobalt-precorrin 5B + Acetaldehyde (R07772, EC 3.7.1.12). Catalysed by cobalt-precorrin 5A hydrolase / cobalt-factor III methyltransferase / precorrin-3B C17-methyltransferase: cobJ.
8. Cobalt-precorrin 5B <=> Cobalt-precorrin 6. Reaction R07773.
9. Cobalt-precorrin 6 <=> Cobalt-dihydro-precorrin 6. Reaction R05812.
10. Cobalt-dihydro-precorrin 6 <=> Cobalt-precorrin 7. Cobalt-dihydro-precorrin 6 + S-Adenosyl-L-methionine <=> Cobalt-precorrin 7 + S-Adenosyl-L-homocysteine + CO2 (R07774, EC 2.1.1.196). Catalysed by precorrin-6B C5,15-methyltransferase / cobalt-precorrin-6B C5,C15-methyltransferase: cbiE (LGT41_0000220).
11. Cobalt-precorrin 7 <=> Cobalt-precorrin 8. Cobalt-precorrin 7 + S-Adenosyl-L-methionine <=> Cobalt-precorrin 8 + S-Adenosyl-L-homocysteine (R07775, EC 2.1.1.289). Catalysed by precorrin-6B C5,15-methyltransferase / cobalt-precorrin-6B C5,C15-methyltransferase: cbiE.
12. Cobalt-precorrin 8 <=> Cobyrinate (R05814, EC 5.4.99.60). Catalysed by precorrin-8X/cobalt-precorrin-8 methylmutase: LGT41_0000225.
13. Cobyrinate <=> Cob(II)yrinate a,c diamide. Cobyrinate + 2 L-Glutamine + 2 ATP + 2 H2O <=> Cob(II)yrinate a,c diamide + 2 L-Glutamate + 2 ADP + 2 Orthophosphate (R05815, EC 6.3.5.11). Catalysed by cobyrinic acid a,c-diamide synthase: LGT41_0000195.

[Reaction sequence 41]
1. ADP <=> dADP. dADP + Thioredoxin disulfide + H2O <=> Thioredoxin + ADP (R02017, EC 1.17.4.1). Catalysed by ribonucleoside-diphosphate reductase alpha chain: LGT41_0001365, LGT41_0013965.
2. dADP <=> dATP. ATP + dADP <=> ADP + dATP (R01137, EC 2.7.4.6). Catalysed by nucleoside-diphosphate kinase: ndk.
3. New starting compound: GDP <=> dGDP. dGDP + Thioredoxin disulfide + H2O <=> GDP + Thioredoxin (R02019, EC 1.17.4.1). Catalysed by ribonucleoside-diphosphate reductase alpha chain: LGT41_0001365, LGT41_0013965.
4. dGDP <=> dGTP. ATP + dGDP <=> ADP + dGTP (R01857, EC 2.7.4.6). Catalysed by nucleoside-diphosphate kinase: ndk.
5. New starting compound: CDP <=> dCDP. dCDP + Thioredoxin disulfide + H2O <=> Thioredoxin + CDP (R02024, EC 1.17.4.1). Catalysed by ribonucleoside-diphosphate reductase alpha chain: LGT41_0001365, LGT41_0013965.
6. dCDP <=> dCTP. ATP + dCDP <=> ADP + dCTP (R02326, EC 2.7.4.6). Catalysed by nucleoside-diphosphate kinase: ndk.
7. New starting compound: UDP <=> dUDP. dUDP + Thioredoxin disulfide + H2O <=> Thioredoxin + UDP (R02018, EC 1.17.4.1). Catalysed by ribonucleoside-diphosphate reductase alpha chain: LGT41_0001365, LGT41_0013965.
8. dUDP <=> dUTP. ATP + dUDP <=> ADP + dUTP (R02331, EC 2.7.4.6). Catalysed by nucleoside-diphosphate kinase: ndk.

[Reaction sequence 42 (genes listed for only part of it)]
1. UDP-N-acetyl-alpha-D-glucosamine <=> UDP-3-O-(3-hydroxytetradecanoyl)-N-acetylglucosamine. (3R)-3-Hydroxytetradecanoyl-[acyl-carrier protein] + UDP-N-acetyl-alpha-D-glucosamine <=> Acyl-carrier protein + UDP-3-O-(3-hydroxytetradecanoyl)-N-acetylglucosamine (R04567, EC 2.3.1.129). Catalysed by UDP-N-acetylglucosamine acyltransferase: lpxA (LGT41_0013015).
2. UDP-3-O-(3-hydroxytetradecanoyl)-N-acetylglucosamine <=> UDP-3-O-(3-hydroxytetradecanoyl)-D-glucosamine. UDP-3-O-(3-hydroxytetradecanoyl)-N-acetylglucosamine + H2O <=> UDP-3-O-(3-hydroxytetradecanoyl)-D-glucosamine + Acetate (R04587, EC 3.5.1.108). Catalysed by UDP-3-O-[3-hydroxymyristoyl] N-acetylglucosamine deacetylase: lpxC (LGT41_0008875).
3. UDP-3-O-(3-hydroxytetradecanoyl)-D-glucosamine <=> UDP-2,3-bis(3-hydroxytetradecanoyl)glucosamine. Reaction R04550.
4. UDP-2,3-bis(3-hydroxytetradecanoyl)glucosamine <=> Lipid X. UDP-2,3-bis(3-hydroxytetradecanoyl)glucosamine + H2O <=> UMP + Lipid X (R04549, EC 3.6.1.54). Catalysed by UDP-2,3-diacylglucosamine hydrolase: lpxI (LGT41_0013010).
5. UDP-2,3-bis(3-hydroxytetradecanoyl)glucosamine + Lipid X <=> Lipid A disaccharide. UDP-2,3-bis(3-hydroxytetradecanoyl)glucosamine + Lipid X <=> UDP + Lipid A disaccharide (R04606, EC 2.4.1.182). Catalysed by lipid-A-disaccharide synthase: lpxB (LGT41_0013005).
6. Lipid A disaccharide <=> 2,3,2'3'-Tetrakis(3-hydroxytetradecanoyl)-D-glucosaminyl-1,6-beta-D-glucosamine 1,4'-bisphosphate. ATP + Lipid A disaccharide <=> ADP + 2,3,2'3'-Tetrakis(3-hydroxytetradecanoyl)-D-glucosaminyl-1,6-beta-D-glucosamine 1,4'-bisphosphate (R04657, EC 2.7.1.130). Catalysed by tetraacyldisaccharide 4'-kinase: lpxK (LGT41_0002295).
7. 2,3,2'3'-Tetrakis(3-hydroxytetradecanoyl)-D-glucosaminyl-1,6-beta-D-glucosamine 1,4'-bisphosphate <=> 3-Deoxy-D-manno-octulosonyl-lipid IV(A). 2,3,2'3'-Tetrakis(3-hydroxytetradecanoyl)-D-glucosaminyl-1,6-beta-D-glucosamine 1,4'-bisphosphate + CMP-3-deoxy-D-manno-octulosonate <=> 3-Deoxy-D-manno-octulosonyl-lipid IV(A) + CMP (R04658, EC 2.4.99.12). Catalysed by 3-deoxy-D-manno-octulosonic-acid transferase: LGT41_0002130.
8. 3-Deoxy-D-manno-octulosonyl-lipid IV(A) <=> KDO2-lipid IVA. 3-Deoxy-D-manno-octulosonyl-lipid IV(A) + CMP-3-deoxy-D-manno-octulosonate <=> KDO2-lipid IVA + CMP (R05074, EC 2.4.99.13). Catalysed by 3-deoxy-D-manno-octulosonic-acid transferase: LGT41_0002130.
9. KDO2-lipid IVA <=> Lauroyl-KDO2-lipid IV(A). Dodecanoyl-[acyl-carrier protein] + KDO2-lipid IVA <=> Lauroyl-KDO2-lipid IV(A) + Acyl-carrier protein (R05146, EC 2.3.1.241). Catalysed by Kdo2-lipid IVA lauroyltransferase/acyltransferase: LGT41_0013905.
10. Lauroyl-KDO2-lipid IV(A) <=> KDO2-lipid A. Reaction R05075.

[Reaction sequence 43 (genes listed for only part of it)]
1. Cob(II)yrinate a,c diamide <=> Adenosyl cobyrinate a,c diamide. 2 ATP + 2 Cob(II)yrinate a,c diamide + [Reduced NADPH---hemoprotein reductase] <=> 2 Triphosphate + 2 Adenosyl cobyrinate a,c diamide + [Oxidized NADPH---hemoprotein reductase] (R12184, EC 2.5.1.17). Catalysed by cob(I)alamin adenosyltransferase: cobO (LGT41_0005790).
2. Adenosyl cobyrinate a,c diamide <=> Adenosyl cobyrinate hexaamide. Adenosyl cobyrinate a,c diamide + 4 L-Glutamine + 4 ATP + 4 H2O <=> Adenosyl cobyrinate hexaamide + 4 L-Glutamate + 4 Orthophosphate + 4 ADP (R05225, EC 6.3.5.10). Catalysed by adenosylcobyric acid synthase: LGT41_0002535.
3. Adenosyl cobyrinate hexaamide <=> Adenosyl cobinamide. ATP + Adenosyl cobyrinate hexaamide + (R)-1-Aminopropan-2-ol <=> ADP + Orthophosphate + Adenosyl cobinamide (R07302, EC 6.3.1.10). Catalysed by cobalamin biosynthesis protein CobC: cobD (LGT41_0005730); adenosylcobinamide-phosphate synthase: cbiB (LGT41_0000915).
4. Adenosyl cobinamide <=> Adenosyl cobinamide phosphate. Adenosyl cobinamide + ATP <=> Adenosyl cobinamide phosphate + ADP (R05221, EC 2.7.1.156). Catalysed by adenosylcobinamide kinase / adenosylcobinamide-phosphate guanylyltransferase: cobU (LGT41_0004870). Alternatively: Adenosyl cobinamide + GTP <=> Adenosyl cobinamide phosphate + GDP (R06558, EC 2.7.1.156). Catalysed by adenosylcobinamide kinase / adenosylcobinamide-phosphate guanylyltransferase: cobU.
Alternative to steps 3-4: Adenosyl cobyrinate hexaamide <=> Adenosyl cobinamide phosphate. Adenosyl cobyrinate hexaamide + D-1-Aminopropan-2-ol O-phosphate + ATP <=> Adenosyl cobinamide phosphate + ADP + Orthophosphate (R06529, EC 6.3.1.10). Catalysed by cobalamin biosynthesis protein CobC: cobD; adenosylcobinamide-phosphate synthase: cbiB.
5. Adenosyl cobinamide phosphate <=> Adenosine-GDP-cobinamide. Adenosyl cobinamide phosphate + GTP <=> Adenosine-GDP-cobinamide + Diphosphate (R05222, EC 2.7.7.62). Catalysed by adenosylcobinamide kinase / adenosylcobinamide-phosphate guanylyltransferase: cobU.
6. New starting compound: Dimethylbenzimidazole <=> N1-(5-Phospho-alpha-D-ribosyl)-5,6-dimethylbenzimidazole. Nicotinate D-ribonucleotide + Dimethylbenzimidazole <=> Nicotinate + N1-(5-Phospho-alpha-D-ribosyl)-5,6-dimethylbenzimidazole + H+ (R04148, EC 2.4.2.21). Catalysed by nicotinate-nucleotide--dimethylbenzimidazole phosphoribosyltransferase: cobT (LGT41_0014600).
7. N1-(5-Phospho-alpha-D-ribosyl)-5,6-dimethylbenzimidazole <=> alpha-Ribazole. Reaction R04594.
8. Adenosine-GDP-cobinamide + alpha-Ribazole <=> Cobamide coenzyme. Reaction R05223.

[Reaction sequence 44 (genes listed for only part of it)]
1. D-Glyceraldehyde 3-phosphate + Pyruvate <=> 1-Deoxy-D-xylulose 5-phosphate. Pyruvate + D-Glyceraldehyde 3-phosphate <=> 1-Deoxy-D-xylulose 5-phosphate + CO2 (R05636, EC 2.2.1.7). Catalysed by 1-deoxy-D-xylulose-5-phosphate synthase: dxs (LGT41_0003900).
2. 1-Deoxy-D-xylulose 5-phosphate <=> 2-C-Methyl-D-erythritol 4-phosphate. 2-C-Methyl-D-erythritol 4-phosphate + NADP+ <=> 1-Deoxy-D-xylulose 5-phosphate + NADPH + H+ (R05688, EC 1.1.1.267). Catalysed by 1-deoxy-D-xylulose-5-phosphate reductoisomerase: dxr (LGT41_0013040).
3. 2-C-Methyl-D-erythritol 4-phosphate <=> 4-(Cytidine 5'-diphospho)-2-C-methyl-D-erythritol. 2-C-Methyl-D-erythritol 4-phosphate + CTP <=> 4-(Cytidine 5'-diphospho)-2-C-methyl-D-erythritol + Diphosphate (R05633, EC 2.7.7.60). Catalysed by 2-C-methyl-D-erythritol 4-phosphate cytidylyltransferase / 2-C-methyl-D-erythritol 2,4-cyclodiphosphate synthase: LGT41_0012700.
4. 4-(Cytidine 5'-diphospho)-2-C-methyl-D-erythritol <=> 2-Phospho-4-(cytidine 5'-diphospho)-2-C-methyl-D-erythritol. 4-(Cytidine 5'-diphospho)-2-C-methyl-D-erythritol + ATP <=> 2-Phospho-4-(cytidine 5'-diphospho)-2-C-methyl-D-erythritol + ADP (R05634, EC 2.7.1.148). Catalysed by 4-diphosphocytidyl-2-C-methyl-D-erythritol kinase: LGT41_0000750.
5. 2-Phospho-4-(cytidine 5'-diphospho)-2-C-methyl-D-erythritol <=> 2-C-Methyl-D-erythritol 2,4-cyclodiphosphate. 2-Phospho-4-(cytidine 5'-diphospho)-2-C-methyl-D-erythritol <=> 2-C-Methyl-D-erythritol 2,4-cyclodiphosphate + CMP (R05637, EC 4.6.1.12). Catalysed by 2-C-methyl-D-erythritol 4-phosphate cytidylyltransferase / 2-C-methyl-D-erythritol 2,4-cyclodiphosphate synthase: LGT41_0012700.
6. 2-C-Methyl-D-erythritol 2,4-cyclodiphosphate <=> 1-Hydroxy-2-methyl-2-butenyl 4-diphosphate. 2-C-Methyl-D-erythritol 2,4-cyclodiphosphate + 2 Reduced ferredoxin <=> 1-Hydroxy-2-methyl-2-butenyl 4-diphosphate + H2O + 2 Oxidized ferredoxin (R08689, EC 1.17.7.1). Catalysed by (E)-4-hydroxy-3-methylbut-2-enyl-diphosphate synthase: ispG (LGT41_0012390). Alternatively: 1-Hydroxy-2-methyl-2-butenyl 4-diphosphate + H2O + Oxidized flavodoxin <=> 2-C-Methyl-D-erythritol 2,4-cyclodiphosphate + Reduced flavodoxin (R10859, EC 1.17.7.3). Catalysed by (E)-4-hydroxy-3-methylbut-2-enyl-diphosphate synthase: ispG.
7. 1-Hydroxy-2-methyl-2-butenyl 4-diphosphate <=> Isopentenyl diphosphate. 1-Hydroxy-2-methyl-2-butenyl 4-diphosphate + 2 Reduced ferredoxin + 2 H+ <=> Isopentenyl diphosphate + 2 Oxidized ferredoxin + H2O (R05884, EC 1.17.7.4). Catalysed by 4-hydroxy-3-methylbut-2-en-1-yl diphosphate reductase: ispH (LGT41_0000560).
8. Isopentenyl diphosphate <=> Dimethylallyl diphosphate. Reaction R01123.

[Reaction sequence 45 (genes listed for only part of it)]
1. Malonyl-[acyl-carrier protein] <=> Malonyl-[acp] methyl ester. Reaction R09543.
2. Malonyl-[acp] methyl ester <=> 3-Ketoglutaryl-[acp] methyl ester. Malonyl-[acp] methyl ester + Malonyl-[acyl-carrier protein] <=> 3-Ketoglutaryl-[acp] methyl ester + CO2 + Acyl-carrier protein (R10115, EC 2.3.1.179, 2.3.1.41). Catalysed by 3-oxoacyl-[acyl-carrier-protein] synthase I: fabB; 3-oxoacyl-[acyl-carrier-protein] synthase II: fabF.
3. 3-Ketoglutaryl-[acp] methyl ester <=> 3-Hydroxyglutaryl-[acp] methyl ester. 3-Ketoglutaryl-[acp] methyl ester + NADPH + H+ <=> 3-Hydroxyglutaryl-[acp] methyl ester + NADP+ (R10116, EC 1.1.1.100). Catalysed by 3-oxoacyl-[acyl-carrier protein] reductase: fabG.
4. 3-Hydroxyglutaryl-[acp] methyl ester <=> Enoylglutaryl-[acp] methyl ester. 3-Hydroxyglutaryl-[acp] methyl ester <=> Enoylglutaryl-[acp] methyl ester + H2O (R10117, EC 4.2.1.59). Catalysed by 3-hydroxyacyl-[acyl-carrier-protein] dehydratase: fabZ.
5. Enoylglutaryl-[acp] methyl ester <=> Glutaryl-[acp] methyl ester. Enoylglutaryl-[acp] methyl ester + NADPH + H+ <=> Glutaryl-[acp] methyl ester + NADP+ (R10118, EC 1.3.1.10). Catalysed by enoyl-[acyl-carrier protein] reductase I: fabI.
6. Glutaryl-[acp] methyl ester <=> 3-Ketopimeloyl-[acp] methyl ester. Glutaryl-[acp] methyl ester + Malonyl-[acyl-carrier protein] <=> 3-Ketopimeloyl-[acp] methyl ester + CO2 + Acyl-carrier protein (R10119, EC 2.3.1.179, 2.3.1.41). Catalysed by 3-oxoacyl-[acyl-carrier-protein] synthase I: fabB; 3-oxoacyl-[acyl-carrier-protein] synthase II: fabF.
7. 3-Ketopimeloyl-[acp] methyl ester <=> 3-Hydroxypimeloyl-[acp] methyl ester. 3-Ketopimeloyl-[acp] methyl ester + NADPH + H+ <=> 3-Hydroxypimeloyl-[acp] methyl ester + NADP+ (R10120, EC 1.1.1.100). Catalysed by 3-oxoacyl-[acyl-carrier protein] reductase: fabG.
8. 3-Hydroxypimeloyl-[acp] methyl ester <=> Enoylpimeloyl-[acp] methyl ester. 3-Hydroxypimeloyl-[acp] methyl ester <=> Enoylpimeloyl-[acp] methyl ester + H2O (R10121, EC 4.2.1.59). Catalysed by 3-hydroxyacyl-[acyl-carrier-protein] dehydratase: fabZ.
9. Enoylpimeloyl-[acp] methyl ester <=> Pimeloyl-[acyl-carrier protein] methyl ester. Enoylpimeloyl-[acp] methyl ester + NADPH + H+ <=> Pimeloyl-[acyl-carrier protein] methyl ester + NADP+ (R10122, EC 1.3.1.10). Catalysed by enoyl-[acyl-carrier protein] reductase I: fabI.
10. Pimeloyl-[acyl-carrier protein] methyl ester <=> Pimeloyl-[acyl-carrier protein]. Reaction R09725.

[Reaction sequence 46 (genes listed for only part of it)]
1. Uroporphyrinogen III <=> Precorrin 2. Reaction R03194 (cobA), as in step 1 of reaction sequence 40.
2. Precorrin 2 <=> Precorrin 3A. S-Adenosyl-L-methionine + Precorrin 2 <=> S-Adenosyl-L-homocysteine + Precorrin 3A + H+ (R03948, EC 2.1.1.130). Catalysed by precorrin-2/cobalt-factor-2 C20-methyltransferase: cobI.
3. Precorrin 3A <=> Precorrin 3B. Reaction R05217.
4. Precorrin 3B <=> Precorrin 4. S-Adenosyl-L-methionine + Precorrin 3B <=> S-Adenosyl-L-homocysteine + Precorrin 4 (R05180, EC 2.1.1.131). Catalysed by cobalt-precorrin 5A hydrolase / cobalt-factor III methyltransferase / precorrin-3B C17-methyltransferase: cobJ.
5. Precorrin 4 <=> Precorrin 5. S-Adenosyl-L-methionine + Precorrin 4 <=> S-Adenosyl-L-homocysteine + Precorrin 5 (R05181, EC 2.1.1.133). Catalysed by precorrin-4/cobalt-precorrin-4 C11-methyltransferase: cobM.
6. Precorrin 5 <=> Precorrin 6X. Reaction R05219.
7. Precorrin 6X <=> Precorrin 6Y. Reaction R05150.
8. Precorrin 6Y <=> Precorrin 8X. 2 S-Adenosyl-L-methionine + Precorrin 6Y <=> 2 S-Adenosyl-L-homocysteine + Precorrin 8X + CO2 (R05149, EC 2.1.1.132). Catalysed by precorrin-6B C5,15-methyltransferase / cobalt-precorrin-6B C5,C15-methyltransferase: cbiE.
9. Precorrin 8X <=> Hydrogenobyrinate (R05177, EC 5.4.99.61). Catalysed by precorrin-8X/cobalt-precorrin-8 methylmutase: LGT41_0000225.
10. Hydrogenobyrinate <=> Hydrogenobyrinate a,c diamide. Hydrogenobyrinate + 2 L-Glutamine + 2 ATP + 2 H2O <=> Hydrogenobyrinate a,c diamide + 2 Orthophosphate + 2 L-Glutamate + 2 ADP (R05224, EC 6.3.5.9). Catalysed by cobyrinic acid a,c-diamide synthase: LGT41_0000195.
11. Hydrogenobyrinate a,c diamide <=> Cob(II)yrinate a,c diamide. Hydrogenobyrinate a,c diamide + Cobalt ion + ATP + H2O <=> Cob(II)yrinate a,c diamide + Orthophosphate + ADP + H+ (R05227, EC 6.6.1.2). Catalysed by cobaltochelatase CobN: cobN (LGT41_0005775); cobaltochelatase CobS: cobS (LGT41_0008940); cobaltochelatase CobT: cobT (LGT41_0008935).

[Reaction sequence 47 (genes listed for only part of it)]
1. 5-Phospho-alpha-D-ribose 1-diphosphate <=> 1-(5-Phospho-D-ribosyl)-ATP. 1-(5-Phospho-D-ribosyl)-ATP + Diphosphate <=> ATP + 5-Phospho-alpha-D-ribose 1-diphosphate (R01071, EC 2.4.2.17). Catalysed by ATP phosphoribosyltransferase: hisG (LGT41_0007580); ATP phosphoribosyltransferase regulatory subunit: LGT41_0007575.
2. 1-(5-Phospho-D-ribosyl)-ATP <=> Phosphoribosyl-AMP. Reaction R04035.
3. Phosphoribosyl-AMP <=> 5-(5-Phospho-D-ribosylaminoformimino)-1-(5-phosphoribosyl)-imidazole-4-carboxamide. Phosphoribosyl-AMP + H2O <=> 5-(5-Phospho-D-ribosylaminoformimino)-1-(5-phosphoribosyl)-imidazole-4-carboxamide (R04037, EC 3.5.4.19). Catalysed by phosphoribosyl-AMP cyclohydrolase: hisI (LGT41_0012120).
4. 5-(5-Phospho-D-ribosylaminoformimino)-1-(5-phosphoribosyl)-imidazole-4-carboxamide <=> N-(5'-Phospho-D-1'-ribulosylformimino)-5-amino-1-(5''-phospho-D-ribosyl)-4-imidazolecarboxamide (R04640, EC 5.3.1.16). Catalysed by phosphoribosylformimino-5-aminoimidazole carboxamide ribotide isomerase: hisA (LGT41_0015005).
5. N-(5'-Phospho-D-1'-ribulosylformimino)-5-amino-1-(5''-phospho-D-ribosyl)-4-imidazolecarboxamide <=> D-erythro-1-(Imidazol-4-yl)glycerol 3-phosphate. N-(5'-Phospho-D-1'-ribulosylformimino)-5-amino-1-(5''-phospho-D-ribosyl)-4-imidazolecarboxamide + L-Glutamine <=> D-erythro-1-(Imidazol-4-yl)glycerol 3-phosphate + 1-(5'-Phosphoribosyl)-5-amino-4-imidazolecarboxamide + L-Glutamate (R04558, EC 4.3.2.10). Catalysed by imidazole glycerol-phosphate synthase subunit HisF: hisF (LGT41_0015010); imidazole glycerol-phosphate synthase subunit HisH: hisH (LGT41_0014990).
6. D-erythro-1-(Imidazol-4-yl)glycerol 3-phosphate <=> 3-(Imidazol-4-yl)-2-oxopropyl phosphate. D-erythro-1-(Imidazol-4-yl)glycerol 3-phosphate <=> 3-(Imidazol-4-yl)-2-oxopropyl phosphate + H2O (R03457, EC 4.2.1.19). Catalysed by imidazoleglycerol-phosphate dehydratase: hisB (LGT41_0014985).
7. 3-(Imidazol-4-yl)-2-oxopropyl phosphate <=> L-Histidinol phosphate. Reaction R03243.
8. L-Histidinol phosphate <=> L-Histidinol. Reaction R03013.
9. L-Histidinol <=> L-Histidinal. L-Histidinol + NAD+ <=> L-Histidinal + NADH + H+ (R03012, EC 1.1.1.23). Catalysed by histidinol dehydrogenase: hisD (LGT41_0014450).
10. L-Histidinal <=> L-Histidine. L-Histidinal + H2O + NAD+ <=> L-Histidine + NADH + H+ (R01163, EC 1.1.1.23). Catalysed by histidinol dehydrogenase: hisD.

[Reaction sequence 48]
1. L-Glutamine <=> Carbamoyl phosphate. 2 ATP + L-Glutamine + HCO3- + H2O <=> 2 ADP + Orthophosphate + L-Glutamate + Carbamoyl phosphate (R00575, EC 6.3.5.5). Catalysed by carbamoyl-phosphate synthase large subunit: carB (LGT41_0001405); carbamoyl-phosphate synthase small subunit: carA (LGT41_0014765).
2. Carbamoyl phosphate <=> N-Carbamoyl-L-aspartate. Carbamoyl phosphate + L-Aspartate <=> Orthophosphate + N-Carbamoyl-L-aspartate (R01397, EC 2.1.3.2). Catalysed by aspartate carbamoyltransferase catalytic subunit: LGT41_0005900.
3. N-Carbamoyl-L-aspartate <=> (S)-Dihydroorotate. (S)-Dihydroorotate + H2O <=> N-Carbamoyl-L-aspartate (R01993, EC 3.5.2.3). Catalysed by dihydroorotase: pyrC (LGT41_0005890), pyrC (LGT41_0009525).
4. (S)-Dihydroorotate <=> Orotate. (S)-Dihydroorotate + Quinone <=> Orotate + Hydroquinone (R01868, EC 1.3.5.2). Catalysed by dihydroorotate dehydrogenase: LGT41_0008660.
5. Orotate + 5-Phospho-alpha-D-ribose 1-diphosphate <=> Orotidine 5'-phosphate. Orotidine 5'-phosphate + Diphosphate <=> Orotate + 5-Phospho-alpha-D-ribose 1-diphosphate (R01870, EC 2.4.2.10). Catalysed by orotate phosphoribosyltransferase: LGT41_0009520.
6. Orotidine 5'-phosphate <=> UMP. Orotidine 5'-phosphate <=> UMP + CO2 (R00965, EC 4.1.1.23). Catalysed by orotidine-5'-phosphate decarboxylase: pyrF (LGT41_0000010).

[Reaction sequence 49]
1. L-Glutamate <=> N-Acetyl-L-glutamate. Reaction R00259 (argJ), as in step 1 of reaction sequence 9.
2. N-Acetyl-L-glutamate <=> N-Acetyl-L-glutamate 5-phosphate. Reaction R02649 (argB), as in step 2 of reaction sequence 9.
3. N-Acetyl-L-glutamate 5-phosphate <=> N-Acetyl-L-glutamate 5-semialdehyde. Reaction R03443 (argC), as in step 3 of reaction sequence 9.

This pathway is Metabolic pathways - Abyssibius alkaniclasticus.
KEGG pathway aalk01100
